Metabolic pathways - Castellaniella defragrans (part 4 of 8)
KEGG pathway cdn01100
Organism: Castellaniella defragrans (Prokaryotes > Bacteria > Betaproteobacteria > Castellaniella)
The steps and any description are KEGG's general ones. This genome's genes are matched to them by orthology.

[Reductive pentose phosphate cycle (Calvin cycle) (module M00165, partly present)]
(2) 3-Phospho-D-glycerate <=> 3-Phospho-D-glyceroyl phosphate. Reaction R01512 (BN940_15291), as in step 3 of module M00002.
(3) 3-Phospho-D-glyceroyl phosphate <=> D-Glyceraldehyde 3-phosphate. Reaction R01061 (BN940_15296), as in step 2 of module M00002.
(4) D-Glyceraldehyde 3-phosphate <=> Glycerone phosphate. Reaction R01015 (BN940_13771), as in step 1 of module M00002.
(5) D-Glyceraldehyde 3-phosphate + Glycerone phosphate <=> D-Fructose 1,6-bisphosphate. D-Fructose 1,6-bisphosphate <=> Glycerone phosphate + D-Glyceraldehyde 3-phosphate (R01068, EC 4.1.2.13). Catalysed by fructose-bisphosphate aldolase, class II: BN940_14831.
(6) D-Fructose 1,6-bisphosphate <=> D-Fructose 6-phosphate. D-Fructose 1,6-bisphosphate + H2O <=> D-Fructose 6-phosphate + Orthophosphate (R00762, EC 3.1.3.11). Catalysed by fructose-1,6-bisphosphatase I: BN940_12191.
(7) D-Fructose 6-phosphate + D-Glyceraldehyde 3-phosphate <=> D-Erythrose 4-phosphate + D-Xylulose 5-phosphate. Reaction R01067 (BN940_15301), as in step 8 of module M00004.
(8) D-Erythrose 4-phosphate + Glycerone phosphate <=> Sedoheptulose 1,7-bisphosphate. Sedoheptulose 1,7-bisphosphate <=> Glycerone phosphate + D-Erythrose 4-phosphate (R01829, EC 4.1.2.13). Catalysed by fructose-bisphosphate aldolase, class II: BN940_14831.
(9) From the product of step 7: D-Erythrose 4-phosphate + D-Fructose 6-phosphate <=> Sedoheptulose 7-phosphate + D-Glyceraldehyde 3-phosphate. Reaction R08575 (BN940_04406), as in step 7 of module M00004.
(10) From the product of step 8: Sedoheptulose 1,7-bisphosphate <=> Sedoheptulose 7-phosphate. Reaction R01845. No gene is listed for this step.
(11) Sedoheptulose 7-phosphate + D-Glyceraldehyde 3-phosphate <=> D-Ribose 5-phosphate + D-Xylulose 5-phosphate. Reaction R01641 (BN940_15301), as in step 6 of module M00004.
(12) D-Ribose 5-phosphate <=> D-Ribulose 5-phosphate. Reaction R01056 (BN940_12371), as in step 5 of module M00004.
(13) From the product of step 11: D-Xylulose 5-phosphate <=> D-Ribulose 5-phosphate. Reaction R01529 (BN940_17296), as in step 4 of module M00004.
(14) D-Ribulose 5-phosphate <=> D-Ribulose 1,5-bisphosphate. Reaction R01523. No gene is listed for this step.

[KDO2-lipid A biosynthesis, Raetz pathway, LpxL-LpxM type (module M00060, partly present)]
(1) UDP-N-acetyl-alpha-D-glucosamine <=> UDP-3-O-(3-hydroxytetradecanoyl)-N-acetylglucosamine. (3R)-3-Hydroxytetradecanoyl-[acyl-carrier protein] + UDP-N-acetyl-alpha-D-glucosamine <=> Acyl-carrier protein + UDP-3-O-(3-hydroxytetradecanoyl)-N-acetylglucosamine (R04567, EC 2.3.1.129). Catalysed by UDP-N-acetylglucosamine acyltransferase: BN940_09941.
(2) UDP-3-O-(3-hydroxytetradecanoyl)-N-acetylglucosamine <=> UDP-3-O-(3-hydroxytetradecanoyl)-D-glucosamine. UDP-3-O-(3-hydroxytetradecanoyl)-N-acetylglucosamine + H2O <=> UDP-3-O-(3-hydroxytetradecanoyl)-D-glucosamine + Acetate (R04587, EC 3.5.1.108). Catalysed by UDP-3-O-[3-hydroxymyristoyl] N-acetylglucosamine deacetylase: BN940_16676.
(3) UDP-3-O-(3-hydroxytetradecanoyl)-D-glucosamine <=> UDP-2,3-bis(3-hydroxytetradecanoyl)glucosamine. UDP-3-O-(3-hydroxytetradecanoyl)-D-glucosamine + (3R)-3-Hydroxytetradecanoyl-[acyl-carrier protein] <=> UDP-2,3-bis(3-hydroxytetradecanoyl)glucosamine + Acyl-carrier protein (R04550, EC 2.3.1.191). Catalysed by UDP-3-O-[3-hydroxymyristoyl] glucosamine N-acyltransferase: BN940_09931.
(4) UDP-2,3-bis(3-hydroxytetradecanoyl)glucosamine <=> Lipid X. UDP-2,3-bis(3-hydroxytetradecanoyl)glucosamine + H2O <=> UMP + Lipid X (R04549, EC 3.6.1.54). Catalysed by UDP-2,3-diacylglucosamine hydrolase: BN940_04856.
(5) UDP-2,3-bis(3-hydroxytetradecanoyl)glucosamine + Lipid X <=> Lipid A disaccharide. UDP-2,3-bis(3-hydroxytetradecanoyl)glucosamine + Lipid X <=> UDP + Lipid A disaccharide (R04606, EC 2.4.1.182). Catalysed by lipid-A-disaccharide synthase: BN940_09946.
(6) Lipid A disaccharide <=> 2,3,2'3'-Tetrakis(3-hydroxytetradecanoyl)-D-glucosaminyl-1,6-beta-D-glucosamine 1,4'-bisphosphate. ATP + Lipid A disaccharide <=> ADP + 2,3,2'3'-Tetrakis(3-hydroxytetradecanoyl)-D-glucosaminyl-1,6-beta-D-glucosamine 1,4'-bisphosphate (R04657, EC 2.7.1.130). Catalysed by tetraacyldisaccharide 4'-kinase: BN940_11501.
(7) 2,3,2'3'-Tetrakis(3-hydroxytetradecanoyl)-D-glucosaminyl-1,6-beta-D-glucosamine 1,4'-bisphosphate <=> 3-Deoxy-D-manno-octulosonyl-lipid IV(A). 2,3,2'3'-Tetrakis(3-hydroxytetradecanoyl)-D-glucosaminyl-1,6-beta-D-glucosamine 1,4'-bisphosphate + CMP-3-deoxy-D-manno-octulosonate <=> 3-Deoxy-D-manno-octulosonyl-lipid IV(A) + CMP (R04658, EC 2.4.99.12). Catalysed by 3-deoxy-D-manno-octulosonic-acid transferase: BN940_02101.
(8) 3-Deoxy-D-manno-octulosonyl-lipid IV(A) <=> KDO2-lipid IVA. 3-Deoxy-D-manno-octulosonyl-lipid IV(A) + CMP-3-deoxy-D-manno-octulosonate <=> KDO2-lipid IVA + CMP (R05074, EC 2.4.99.13). Catalysed by 3-deoxy-D-manno-octulosonic-acid transferase: BN940_02101.
(9) KDO2-lipid IVA <=> Lauroyl-KDO2-lipid IV(A). Dodecanoyl-[acyl-carrier protein] + KDO2-lipid IVA <=> Lauroyl-KDO2-lipid IV(A) + Acyl-carrier protein (R05146, EC 2.3.1.241). Catalysed by Kdo2-lipid IVA lauroyltransferase/acyltransferase: BN940_02301, BN940_02306.
(10) Lauroyl-KDO2-lipid IV(A) <=> KDO2-lipid A. Reaction R05075. No gene is listed for this step.

[Lysine biosynthesis, succinyl-DAP pathway, aspartate => lysine (module M00016, partly present)]
(1) L-Aspartate <=> 4-Phospho-L-aspartate. Reaction R00480 (BN940_04891), as in step 1 of module M00018.
(2) 4-Phospho-L-aspartate <=> L-Aspartate 4-semialdehyde. Reaction R02291 (BN940_09706), as in step 2 of module M00018.
(3) L-Aspartate 4-semialdehyde <=> (2S,4S)-4-Hydroxy-2,3,4,5-tetrahydrodipicolinate. L-Aspartate 4-semialdehyde + Pyruvate <=> (2S,4S)-4-Hydroxy-2,3,4,5-tetrahydrodipicolinate + H2O (R10147, EC 4.3.3.7). Catalysed by 4-hydroxy-tetrahydrodipicolinate synthase: BN940_04666, BN940_07961, BN940_17226.
(4) (2S,4S)-4-Hydroxy-2,3,4,5-tetrahydrodipicolinate <=> 2,3,4,5-Tetrahydrodipicolinate. 2,3,4,5-Tetrahydrodipicolinate + NAD+ + H2O <=> (2S,4S)-4-Hydroxy-2,3,4,5-tetrahydrodipicolinate + NADH + H+ (R04198, EC 1.17.1.8). Catalysed by 4-hydroxy-tetrahydrodipicolinate reductase: BN940_06596. Alternatively: 2,3,4,5-Tetrahydrodipicolinate + NADP+ + H2O <=> (2S,4S)-4-Hydroxy-2,3,4,5-tetrahydrodipicolinate + NADPH + H+ (R04199, EC 1.17.1.8). Catalysed by 4-hydroxy-tetrahydrodipicolinate reductase: BN940_06596.
(5) 2,3,4,5-Tetrahydrodipicolinate <=> N-Succinyl-2-L-amino-6-oxoheptanedioate. Succinyl-CoA + 2,3,4,5-Tetrahydrodipicolinate + H2O <=> CoA + N-Succinyl-2-L-amino-6-oxoheptanedioate (R04365, EC 2.3.1.117). Catalysed by 2,3,4,5-tetrahydropyridine-2,6-dicarboxylate N-succinyltransferase: BN940_11271.
(6) N-Succinyl-2-L-amino-6-oxoheptanedioate <=> N-Succinyl-LL-2,6-diaminoheptanedioate. N-Succinyl-LL-2,6-diaminoheptanedioate + 2-Oxoglutarate <=> N-Succinyl-2-L-amino-6-oxoheptanedioate + L-Glutamate (R04475, EC 2.6.1.17). Catalysed by acetylornithine/N-succinyldiaminopimelate aminotransferase: BN940_01046.
(7) N-Succinyl-LL-2,6-diaminoheptanedioate <=> LL-2,6-Diaminoheptanedioate. N-Succinyl-LL-2,6-diaminoheptanedioate + H2O <=> Succinate + LL-2,6-Diaminoheptanedioate (R02734, EC 3.5.1.18). Catalysed by succinyl-diaminopimelate desuccinylase: BN940_08231, BN940_11276.
(8) LL-2,6-Diaminoheptanedioate <=> meso-2,6-Diaminoheptanedioate (R02735, EC 5.1.1.7). Catalysed by diaminopimelate epimerase: BN940_02286.
(9) meso-2,6-Diaminoheptanedioate <=> L-Lysine. Reaction R00451. No gene is listed for this step.

[Methionine biosynthesis, aspartate => homoserine => methionine (module M00017, partly present)]
(1) L-Aspartate <=> 4-Phospho-L-aspartate. Reaction R00480 (BN940_04891), as in step 1 of module M00018.
(2) 4-Phospho-L-aspartate <=> L-Aspartate 4-semialdehyde. Reaction R02291 (BN940_09706), as in step 2 of module M00018.
(3) L-Aspartate 4-semialdehyde <=> L-Homoserine. Reaction R01773 (BN940_12481), as in step 3 of module M00018. Alternatively: Reaction R01775 (BN940_12481), as in step 3 of module M00018.
(4) L-Homoserine <=> O-Succinyl-L-homoserine. Succinyl-CoA + L-Homoserine <=> CoA + O-Succinyl-L-homoserine (R01777, EC 2.3.1.46). Catalysed by homoserine O-acetyltransferase/O-succinyltransferase: BN940_18016.
(5) O-Succinyl-L-homoserine <=> L-Cystathionine. Reaction R03260. No gene is listed for this step.
(6) From the product of step 3: L-Homoserine <=> O-Phospho-L-homoserine. Reaction R01771 (BN940_09621), as in step 4 of module M00018.
(7) O-Phospho-L-homoserine <=> L-Cystathionine. Reaction R13363. No gene is listed for this step.
(8) L-Cystathionine <=> L-Homocysteine. L-Cystathionine + H2O <=> L-Homocysteine + Ammonia + Pyruvate (R01286, EC 4.4.1.13). Catalysed by cysteine-S-conjugate beta-lyase: BN940_01531.
(9) L-Homocysteine <=> L-Methionine. 5-Methyltetrahydrofolate + L-Homocysteine <=> Tetrahydrofolate + L-Methionine (R00946, EC 2.1.1.13). Catalysed by 5-methyltetrahydrofolate--homocysteine methyltransferase: BN940_03551. Alternatively: 5-Methyltetrahydropteroyltri-L-glutamate + L-Homocysteine <=> Tetrahydropteroyltri-L-glutamate + L-Methionine (R04405, EC 2.1.1.14). Catalysed by 5-methyltetrahydropteroyltriglutamate--homocysteine methyltransferase: BN940_09501.

[Reductive citrate cycle (Arnon-Buchanan cycle) (module M00173, partly present)]
(1) Acetyl-CoA <=> Pyruvate. Reaction R01196 or R10866. No gene is listed for this step.
(2) Pyruvate <=> Phosphoenolpyruvate. ATP + Pyruvate + H2O <=> AMP + Phosphoenolpyruvate + Orthophosphate (R00199, EC 2.7.9.2). Catalysed by pyruvate, water dikinase: BN940_09966.
(3) Phosphoenolpyruvate <=> Oxaloacetate. Orthophosphate + Oxaloacetate <=> H2O + Phosphoenolpyruvate + CO2 (R00345, EC 4.1.1.31). Catalysed by phosphoenolpyruvate carboxylase: BN940_03926.
(4) Oxaloacetate <=> (S)-Malate. Reaction R00342 (BN940_13146), as in step 10 of module M00009.
(5) (S)-Malate <=> Fumarate. Reaction R01082 (BN940_10326), as in step 9 of module M00009.
(6) Fumarate <=> Succinate. Reaction R02164 (BN940_13126, BN940_13121, BN940_13136, BN940_13131), as in step 8 of module M00009.
(7) Succinate <=> Succinyl-CoA. Reaction R00405 (BN940_09516, BN940_09511), as in step 7 of module M00009.
(8) Succinyl-CoA <=> 2-Oxoglutarate. Reaction R01197. No gene is listed for this step.
(9) 2-Oxoglutarate <=> Isocitrate. Reaction R00267 (BN940_06821), as in step 3 of module M00009.
(10) Isocitrate <=> cis-Aconitate. Reaction R01900 (BN940_13176, BN940_02626), as in step 2 of module M00009.
(11) cis-Aconitate <=> Citrate. Reaction R01325 (BN940_13176, BN940_02626), as in step 2 of module M00009.
(12) Citrate <=> (3S)-Citryl-CoA. Reaction R01322. No gene is listed for this step.
(13) (3S)-Citryl-CoA <=> Oxaloacetate + Acetyl-CoA. Reaction R00354. No gene is listed for this step.

[Pimeloyl-ACP biosynthesis, BioC-BioH pathway, malonyl-ACP => pimeloyl-ACP (module M00572, partly present)]
(1) Malonyl-[acyl-carrier protein] <=> Malonyl-[acp] methyl ester. S-Adenosyl-L-methionine + Malonyl-[acyl-carrier protein] <=> S-Adenosyl-L-homocysteine + Malonyl-[acp] methyl ester (R09543, EC 2.1.1.197). Catalysed by malonyl-CoA O-methyltransferase: BN940_03286.
(2) Malonyl-[acp] methyl ester <=> 3-Ketoglutaryl-[acp] methyl ester. Malonyl-[acp] methyl ester + Malonyl-[acyl-carrier protein] <=> 3-Ketoglutaryl-[acp] methyl ester + CO2 + Acyl-carrier protein (R10115, EC 2.3.1.179, 2.3.1.41). Catalysed by 3-oxoacyl-[acyl-carrier-protein] synthase I: BN940_10511; 3-oxoacyl-[acyl-carrier-protein] synthase II: BN940_05431.
(3) 3-Ketoglutaryl-[acp] methyl ester <=> 3-Hydroxyglutaryl-[acp] methyl ester. 3-Ketoglutaryl-[acp] methyl ester + NADPH + H+ <=> 3-Hydroxyglutaryl-[acp] methyl ester + NADP+ (R10116, EC 1.1.1.100). Catalysed by 3-oxoacyl-[acyl-carrier protein] reductase: BN940_01336, BN940_01441, BN940_05416, BN940_06701, BN940_06761, BN940_15416.
(4) 3-Hydroxyglutaryl-[acp] methyl ester <=> Enoylglutaryl-[acp] methyl ester. 3-Hydroxyglutaryl-[acp] methyl ester <=> Enoylglutaryl-[acp] methyl ester + H2O (R10117, EC 4.2.1.59). Catalysed by 3-hydroxyacyl-[acyl-carrier-protein] dehydratase: BN940_09936.
(5) Enoylglutaryl-[acp] methyl ester <=> Glutaryl-[acp] methyl ester. Enoylglutaryl-[acp] methyl ester + NADPH + H+ <=> Glutaryl-[acp] methyl ester + NADP+ (R10118, EC 1.3.1.10). Catalysed by enoyl-[acyl-carrier protein] reductase I: BN940_17576.
(6) Glutaryl-[acp] methyl ester <=> 3-Ketopimeloyl-[acp] methyl ester. Glutaryl-[acp] methyl ester + Malonyl-[acyl-carrier protein] <=> 3-Ketopimeloyl-[acp] methyl ester + CO2 + Acyl-carrier protein (R10119, EC 2.3.1.179, 2.3.1.41). Catalysed by 3-oxoacyl-[acyl-carrier-protein] synthase I: BN940_10511; 3-oxoacyl-[acyl-carrier-protein] synthase II: BN940_05431.
(7) 3-Ketopimeloyl-[acp] methyl ester <=> 3-Hydroxypimeloyl-[acp] methyl ester. 3-Ketopimeloyl-[acp] methyl ester + NADPH + H+ <=> 3-Hydroxypimeloyl-[acp] methyl ester + NADP+ (R10120, EC 1.1.1.100). Catalysed by 3-oxoacyl-[acyl-carrier protein] reductase: BN940_01336, BN940_01441, BN940_05416, BN940_06701, BN940_06761, BN940_15416.
(8) 3-Hydroxypimeloyl-[acp] methyl ester <=> Enoylpimeloyl-[acp] methyl ester. 3-Hydroxypimeloyl-[acp] methyl ester <=> Enoylpimeloyl-[acp] methyl ester + H2O (R10121, EC 4.2.1.59). Catalysed by 3-hydroxyacyl-[acyl-carrier-protein] dehydratase: BN940_09936.
(9) Enoylpimeloyl-[acp] methyl ester <=> Pimeloyl-[acyl-carrier protein] methyl ester. Enoylpimeloyl-[acp] methyl ester + NADPH + H+ <=> Pimeloyl-[acyl-carrier protein] methyl ester + NADP+ (R10122, EC 1.3.1.10). Catalysed by enoyl-[acyl-carrier protein] reductase I: BN940_17576.
(10) Pimeloyl-[acyl-carrier protein] methyl ester <=> Pimeloyl-[acyl-carrier protein]. Reaction R09725. No gene is listed for this step.

[Riboflavin biosynthesis, plants and bacteria, GTP => riboflavin/FMN/FAD (module M00125, partly present)]
(1) GTP <=> 2,5-Diamino-6-(5-phospho-D-ribosylamino)pyrimidin-4(3H)-one. GTP + 4 H2O <=> Formate + 2,5-Diamino-6-(5-phospho-D-ribosylamino)pyrimidin-4(3H)-one + 2 Orthophosphate (R00425, EC 3.5.4.25). Catalysed by GTP cyclohydrolase II: BN940_05916; 3,4-dihydroxy 2-butanone 4-phosphate synthase / GTP cyclohydrolase II: BN940_17141.
(2) 2,5-Diamino-6-(5-phospho-D-ribosylamino)pyrimidin-4(3H)-one <=> 5-Amino-6-(5'-phosphoribosylamino)uracil. 2,5-Diamino-6-(5-phospho-D-ribosylamino)pyrimidin-4(3H)-one + H2O <=> 5-Amino-6-(5'-phosphoribosylamino)uracil + Ammonia (R03459, EC 3.5.4.26). Catalysed by diaminohydroxyphosphoribosylaminopyrimidine deaminase / 5-amino-6-(5-phosphoribosylamino)uracil reductase: BN940_17606.
(3) 5-Amino-6-(5'-phosphoribosylamino)uracil <=> 5-Amino-6-(5'-phospho-D-ribitylamino)uracil. 5-Amino-6-(5'-phospho-D-ribitylamino)uracil + NADP+ <=> 5-Amino-6-(5'-phosphoribosylamino)uracil + NADPH + H+ (R03458, EC 1.1.1.193). Catalysed by diaminohydroxyphosphoribosylaminopyrimidine deaminase / 5-amino-6-(5-phosphoribosylamino)uracil reductase: BN940_17606.
(4) 5-Amino-6-(5'-phospho-D-ribitylamino)uracil <=> 5-Amino-6-(1-D-ribitylamino)uracil. Reaction R07280. No gene is listed for this step.
(5) New starting compound: D-Ribulose 5-phosphate <=> L-3,4-Dihydroxybutan-2-one 4-phosphate. D-Ribulose 5-phosphate <=> L-3,4-Dihydroxybutan-2-one 4-phosphate + Formate (R07281, EC 4.1.99.12). Catalysed by 3,4-dihydroxy 2-butanone 4-phosphate synthase / GTP cyclohydrolase II: BN940_17141.
(6) 5-Amino-6-(1-D-ribitylamino)uracil + L-3,4-Dihydroxybutan-2-one 4-phosphate <=> 6,7-Dimethyl-8-(D-ribityl)lumazine. 5-Amino-6-(1-D-ribitylamino)uracil + L-3,4-Dihydroxybutan-2-one 4-phosphate <=> 6,7-Dimethyl-8-(D-ribityl)lumazine + 2 H2O + Orthophosphate (R04457, EC 2.5.1.78). Catalysed by 6,7-dimethyl-8-ribityllumazine synthase: BN940_17136.
(7) 6,7-Dimethyl-8-(D-ribityl)lumazine <=> Riboflavin. 2 6,7-Dimethyl-8-(D-ribityl)lumazine <=> Riboflavin + 5-Amino-6-(1-D-ribitylamino)uracil (R00066, EC 2.5.1.9). Catalysed by riboflavin synthase: BN940_17601.
(8) Riboflavin <=> FMN. ATP + Riboflavin <=> ADP + FMN (R00549, EC 2.7.1.26). Catalysed by riboflavin kinase / FMN adenylyltransferase: BN940_11366.
(9) FMN <=> FAD. ATP + FMN <=> Diphosphate + FAD (R00161, EC 2.7.7.2). Catalysed by riboflavin kinase / FMN adenylyltransferase: BN940_11366.

[Leucine degradation, leucine => acetoacetate + acetyl-CoA (module M00036, partly present)]
(1) L-Leucine <=> 4-Methyl-2-oxopentanoate. L-Leucine + 2-Oxoglutarate <=> 4-Methyl-2-oxopentanoate + L-Glutamate (R01090, EC 2.6.1.42). Catalysed by branched-chain amino acid aminotransferase: BN940_14476.
(2) 4-Methyl-2-oxopentanoate + Enzyme N6-(lipoyl)lysine => [Dihydrolipoyllysine-residue (2-methylpropanoyl)transferase] S-(3-methylbutanoyl)dihydrolipoyllysine. 4-Methyl-2-oxopentanoate + Thiamin diphosphate <=> 3-Methyl-1-hydroxybutyl-ThPP + CO2 (R07601, EC 1.2.4.4). Catalysed by 2-oxoisovalerate dehydrogenase E1 component subunit alpha: BN940_11046; 2-oxoisovalerate dehydrogenase E1 component subunit beta: BN940_11041; 2-oxoisovalerate dehydrogenase E1 component: BN940_06741. Then: 3-Methyl-1-hydroxybutyl-ThPP + Enzyme N6-(lipoyl)lysine <=> [Dihydrolipoyllysine-residue (2-methylpropanoyl)transferase] S-(3-methylbutanoyl)dihydrolipoyllysine + Thiamin diphosphate (R07602, EC 1.2.4.4). Catalysed by 2-oxoisovalerate dehydrogenase E1 component subunit alpha: BN940_11046; 2-oxoisovalerate dehydrogenase E1 component subunit beta: BN940_11041; 2-oxoisovalerate dehydrogenase E1 component: BN940_06741.
(3) [Dihydrolipoyllysine-residue (2-methylpropanoyl)transferase] S-(3-methylbutanoyl)dihydrolipoyllysine <=> 3-Methylbutanoyl-CoA + Enzyme N6-(dihydrolipoyl)lysine. 3-Methylbutanoyl-CoA + Enzyme N6-(dihydrolipoyl)lysine <=> CoA + [Dihydrolipoyllysine-residue (2-methylpropanoyl)transferase] S-(3-methylbutanoyl)dihydrolipoyllysine (R04097, EC 2.3.1.168). Catalysed by 2-oxoisovalerate dehydrogenase E2 component (dihydrolipoyl transacylase): BN940_11036.
(4) Enzyme N6-(dihydrolipoyl)lysine <=> Enzyme N6-(lipoyl)lysine. Reaction R07618 (BN940_06751, BN940_09801, BN940_09846, BN940_11031, BN940_13091), as in step 6 of module M00009.
(5) From the product of step 3: 3-Methylbutanoyl-CoA <=> 3-Methylcrotonyl-CoA. 3-Methylbutanoyl-CoA + FAD <=> 3-Methylcrotonyl-CoA + FADH2 (R04095, EC 1.3.8.4, 1.3.8.7). Catalysed by acyl-CoA dehydrogenase: BN940_14066, BN940_14186; isovaleryl-CoA dehydrogenase: BN940_01516.
(6) 3-Methylcrotonyl-CoA <=> 3-Methylglutaconyl-CoA. ATP + 3-Methylcrotonyl-CoA + HCO3- <=> ADP + Orthophosphate + 3-Methylglutaconyl-CoA (R04138, EC 6.4.1.4). Catalysed by 3-methylcrotonyl-CoA carboxylase alpha subunit: BN940_01496; 3-methylcrotonyl-CoA carboxylase beta subunit: BN940_01501.
(7) 3-Methylglutaconyl-CoA <=> (S)-3-Hydroxy-3-methylglutaryl-CoA. Reaction R02085. No gene is listed for this step.
(8) (S)-3-Hydroxy-3-methylglutaryl-CoA <=> Acetoacetate. (S)-3-Hydroxy-3-methylglutaryl-CoA <=> Acetyl-CoA + Acetoacetate (R01360, EC 4.1.3.4). Catalysed by hydroxymethylglutaryl-CoA lyase: BN940_03231.

[C5 isoprenoid biosynthesis, non-mevalonate pathway (module M00096, partly present)]
(1) D-Glyceraldehyde 3-phosphate + Pyruvate <=> 1-Deoxy-D-xylulose 5-phosphate. Pyruvate + D-Glyceraldehyde 3-phosphate <=> 1-Deoxy-D-xylulose 5-phosphate + CO2 (R05636, EC 2.2.1.7). Catalysed by 1-deoxy-D-xylulose-5-phosphate synthase: BN940_12611.
(2) 1-Deoxy-D-xylulose 5-phosphate <=> 2-C-Methyl-D-erythritol 4-phosphate. 2-C-Methyl-D-erythritol 4-phosphate + NADP+ <=> 1-Deoxy-D-xylulose 5-phosphate + NADPH + H+ (R05688, EC 1.1.1.267). Catalysed by 1-deoxy-D-xylulose-5-phosphate reductoisomerase: BN940_09911.
(3) 2-C-Methyl-D-erythritol 4-phosphate <=> 4-(Cytidine 5'-diphospho)-2-C-methyl-D-erythritol. 2-C-Methyl-D-erythritol 4-phosphate + CTP <=> 4-(Cytidine 5'-diphospho)-2-C-methyl-D-erythritol + Diphosphate (R05633, EC 2.7.7.60). Catalysed by 2-C-methyl-D-erythritol 4-phosphate cytidylyltransferase: BN940_05181.
(4) 4-(Cytidine 5'-diphospho)-2-C-methyl-D-erythritol <=> 2-Phospho-4-(cytidine 5'-diphospho)-2-C-methyl-D-erythritol. 4-(Cytidine 5'-diphospho)-2-C-methyl-D-erythritol + ATP <=> 2-Phospho-4-(cytidine 5'-diphospho)-2-C-methyl-D-erythritol + ADP (R05634, EC 2.7.1.148). Catalysed by 4-diphosphocytidyl-2-C-methyl-D-erythritol kinase: BN940_16321.
(5) 2-Phospho-4-(cytidine 5'-diphospho)-2-C-methyl-D-erythritol <=> 2-C-Methyl-D-erythritol 2,4-cyclodiphosphate. 2-Phospho-4-(cytidine 5'-diphospho)-2-C-methyl-D-erythritol <=> 2-C-Methyl-D-erythritol 2,4-cyclodiphosphate + CMP (R05637, EC 4.6.1.12). Catalysed by 2-C-methyl-D-erythritol 2,4-cyclodiphosphate synthase: BN940_05186.
(6) 2-C-Methyl-D-erythritol 2,4-cyclodiphosphate <=> 1-Hydroxy-2-methyl-2-butenyl 4-diphosphate. 2-C-Methyl-D-erythritol 2,4-cyclodiphosphate + 2 Reduced ferredoxin <=> 1-Hydroxy-2-methyl-2-butenyl 4-diphosphate + H2O + 2 Oxidized ferredoxin (R08689, EC 1.17.7.1). Catalysed by (E)-4-hydroxy-3-methylbut-2-enyl-diphosphate synthase: BN940_08356. Alternatively: 1-Hydroxy-2-methyl-2-butenyl 4-diphosphate + H2O + Oxidized flavodoxin <=> 2-C-Methyl-D-erythritol 2,4-cyclodiphosphate + Reduced flavodoxin (R10859, EC 1.17.7.3). Catalysed by (E)-4-hydroxy-3-methylbut-2-enyl-diphosphate synthase: BN940_08356.
(7) 1-Hydroxy-2-methyl-2-butenyl 4-diphosphate <=> Isopentenyl diphosphate. 1-Hydroxy-2-methyl-2-butenyl 4-diphosphate + 2 Reduced ferredoxin + 2 H+ <=> Isopentenyl diphosphate + 2 Oxidized ferredoxin + H2O (R05884, EC 1.17.7.4). Catalysed by 4-hydroxy-3-methylbut-2-en-1-yl diphosphate reductase: BN940_05831.
(8) Isopentenyl diphosphate <=> Dimethylallyl diphosphate. Reaction R01123. No gene is listed for this step.

[Heme biosynthesis, bacteria, glutamyl-tRNA => coproporphyrin III => heme (module M00926, partly present)]
(1) L-Glutamyl-tRNA(Glu) <=> (S)-4-Amino-5-oxopentanoate. Reaction R04109 (BN940_03006), as in step 2 of module M00121.
(2) (S)-4-Amino-5-oxopentanoate <=> 5-Aminolevulinate. Reaction R02272 (BN940_17821), as in step 3 of module M00121.
(3) 5-Aminolevulinate <=> Porphobilinogen. Reaction R00036 (BN940_01821), as in step 4 of module M00121.
(4) Porphobilinogen <=> Hydroxymethylbilane. Reaction R00084 (BN940_09526), as in step 5 of module M00121.
(5) Hydroxymethylbilane <=> Uroporphyrinogen III. Reaction R03165 (BN940_09531), as in step 6 of module M00121.
(6) Uroporphyrinogen III <=> Coproporphyrinogen III. Reaction R03197 (BN940_18081), as in step 7 of module M00121.
(7) Coproporphyrinogen III <=> Coproporphyrin III. Coproporphyrinogen III + 3 Oxygen <=> Coproporphyrin III + 3 Hydrogen peroxide (R04178, EC 1.3.3.15). Catalysed by protoporphyrinogen/coproporphyrinogen III oxidase: BN940_14051.
(8) Coproporphyrin III <=> Fe-coproporphyrin III. Fe-coproporphyrin III + 2 H+ <=> Coproporphyrin III + Fe2+ (R11329, EC 4.99.1.9). Catalysed by protoporphyrin/coproporphyrin ferrochelatase: BN940_06626.
(9) Fe-coproporphyrin III <=> Heme. Reaction R11522. No gene is listed for this step.

[Formaldehyde assimilation, serine pathway (module M00346, partly present)]
(1) Glycine <=> L-Serine. 5,10-Methylenetetrahydrofolate + Glycine + H2O <=> Tetrahydrofolate + L-Serine (R00945, EC 2.1.2.1). Catalysed by glycine hydroxymethyltransferase: BN940_07831, BN940_17616.
(2) L-Serine <=> Hydroxypyruvate. Reaction R00588. No gene is listed for this step.
(3) Hydroxypyruvate <=> D-Glycerate. D-Glycerate + NAD+ <=> Hydroxypyruvate + NADH + H+ (R01388, EC 1.1.1.29, 1.1.1.81). Catalysed by glycerate dehydrogenase: BN940_10336; glyoxylate/hydroxypyruvate reductase: BN940_07521.
(4) D-Glycerate <=> 2-Phospho-D-glycerate. D-Glycerate + ATP <=> 2-Phospho-D-glycerate + ADP (R08572, EC 2.7.1.165). Catalysed by glycerate 2-kinase: BN940_01081.
(5) 2-Phospho-D-glycerate <=> Phosphoenolpyruvate. Reaction R00658 (BN940_05711), as in step 5 of module M00002.
(6) Phosphoenolpyruvate <=> Oxaloacetate. Reaction R00345 (BN940_03926), as in step 3 of module M00173.
(7) Oxaloacetate <=> (S)-Malate. Reaction R00342 (BN940_13146), as in step 10 of module M00009.
(8) (S)-Malate <=> L-Malyl-CoA. Reaction R01256. No gene is listed for this step.
(9) L-Malyl-CoA <=> Glyoxylate. Reaction R00473. No gene is listed for this step.
(10) Glyoxylate <=> Glycine. Reaction R00588. No gene is listed for this step.

[De novo pyrimidine biosynthesis, glutamine (+ PRPP) => UMP (module M00051, partly present)]
(1) L-Glutamine <=> Carbamoyl phosphate. 2 ATP + L-Glutamine + HCO3- + H2O <=> 2 ADP + Orthophosphate + L-Glutamate + Carbamoyl phosphate (R00575, EC 6.3.5.5). Catalysed by carbamoyl-phosphate synthase large subunit: BN940_04416; carbamoyl-phosphate synthase small subunit: BN940_04411.
(2) Carbamoyl phosphate <=> N-Carbamoyl-L-aspartate. Carbamoyl phosphate + L-Aspartate <=> Orthophosphate + N-Carbamoyl-L-aspartate (R01397, EC 2.1.3.2). Catalysed by aspartate carbamoyltransferase catalytic subunit: BN940_09431.
(3) N-Carbamoyl-L-aspartate <=> (S)-Dihydroorotate. (S)-Dihydroorotate + H2O <=> N-Carbamoyl-L-aspartate (R01993, EC 3.5.2.3). Catalysed by dihydroorotase: BN940_16791.
(4) (S)-Dihydroorotate <=> Orotate. (S)-Dihydroorotate + Quinone <=> Orotate + Hydroquinone (R01868, EC 1.3.5.2). Catalysed by dihydroorotate dehydrogenase: BN940_14366.
(5) Orotate + 5-Phospho-alpha-D-ribose 1-diphosphate <=> Orotidine 5'-phosphate. Orotidine 5'-phosphate + Diphosphate <=> Orotate + 5-Phospho-alpha-D-ribose 1-diphosphate (R01870, EC 2.4.2.10). Catalysed by orotate phosphoribosyltransferase: BN940_17966.
(6) Orotidine 5'-phosphate <=> UMP. Orotidine 5'-phosphate <=> UMP + CO2 (R00965, EC 4.1.1.23). Catalysed by orotidine-5'-phosphate decarboxylase: BN940_17066.

[Pyridoxal phosphate biosynthesis, erythrose-4P => pyridoxal-P (module M00124, partly present)]
(1) D-Erythrose 4-phosphate <=> 4-Phospho-D-erythronate. D-Erythrose 4-phosphate + NAD+ + H2O <=> 4-Phospho-D-erythronate + NADH + H+ (R01825, EC 1.2.1.72). Catalysed by D-erythrose 4-phosphate dehydrogenase: BN940_10331.
(2) 4-Phospho-D-erythronate <=> 2-Oxo-3-hydroxy-4-phosphobutanoate. Reaction R04210. No gene is listed for this step.
(3) 2-Oxo-3-hydroxy-4-phosphobutanoate <=> O-Phospho-4-hydroxy-L-threonine. O-Phospho-4-hydroxy-L-threonine + 2-Oxoglutarate <=> 2-Oxo-3-hydroxy-4-phosphobutanoate + L-Glutamate (R05085, EC 2.6.1.52). Catalysed by phosphoserine aminotransferase: BN940_07156.
(4) O-Phospho-4-hydroxy-L-threonine <=> 2-Amino-3-oxo-4-phosphonooxybutyrate. O-Phospho-4-hydroxy-L-threonine + NAD+ <=> 2-Amino-3-oxo-4-phosphonooxybutyrate + NADH + H+ (R05681, EC 1.1.1.262). Catalysed by 4-hydroxythreonine-4-phosphate dehydrogenase: BN940_12511.
(5) 2-Amino-3-oxo-4-phosphonooxybutyrate <=> 3-Amino-2-oxopropyl phosphate. 2-Amino-3-oxo-4-phosphonooxybutyrate <=> 3-Amino-2-oxopropyl phosphate + CO2 (R07406, EC 1.1.1.262). Catalysed by 4-hydroxythreonine-4-phosphate dehydrogenase: BN940_12511.
(6) 3-Amino-2-oxopropyl phosphate <=> Pyridoxine phosphate. 3-Amino-2-oxopropyl phosphate + 1-Deoxy-D-xylulose 5-phosphate <=> Pyridoxine phosphate + Orthophosphate + 2 H2O (R05838, EC 2.6.99.2). Catalysed by pyridoxine 5-phosphate synthase: BN940_09771.
(7) Pyridoxine phosphate <=> Pyridoxal phosphate. Pyridoxine phosphate + Oxygen <=> Hydrogen peroxide + Pyridoxal phosphate (R00278, EC 1.4.3.5). Catalysed by pyridoxamine 5'-phosphate oxidase: BN940_14726.

[Phenylacetate degradation, phenylaxetate => acetyl-CoA/succinyl-CoA (module M00878, partly present)]
(1) Phenylacetic acid <=> Phenylacetyl-CoA. ATP + Phenylacetic acid + CoA <=> AMP + Diphosphate + Phenylacetyl-CoA (R02539, EC 6.2.1.30). Catalysed by phenylacetate-CoA ligase: BN940_02551.
(2) Phenylacetyl-CoA <=> 2-(1,2-Epoxy-1,2-dihydrophenyl)acetyl-CoA. Reaction R09838. No gene is listed for this step.
(3) 2-(1,2-Epoxy-1,2-dihydrophenyl)acetyl-CoA <=> 2-Oxepin-2(3H)-ylideneacetyl-CoA (R09837, EC 5.3.3.18). Catalysed by 2-(1,2-epoxy-1,2-dihydrophenyl)acetyl-CoA isomerase: BN940_02536, BN940_14096.
(4) 2-Oxepin-2(3H)-ylideneacetyl-CoA <=> 3-Oxo-5,6-dehydrosuberyl-CoA semialdehyde. Reaction R09836. No gene is listed for this step.
(5) 3-Oxo-5,6-dehydrosuberyl-CoA semialdehyde <=> 3-Oxo-5,6-dehydrosuberyl-CoA. Reaction R09820. No gene is listed for this step.
(6) 3-Oxo-5,6-dehydrosuberyl-CoA <=> 5-Carboxy-2-pentenoyl-CoA. 3-Oxo-5,6-dehydrosuberyl-CoA + CoA <=> 5-Carboxy-2-pentenoyl-CoA + Acetyl-CoA (R09839, EC 2.3.1.223). Catalysed by 2-(1,2-epoxy-1,2-dihydrophenyl)acetyl-CoA isomerase: BN940_02536, BN940_14096.
(7) 5-Carboxy-2-pentenoyl-CoA <=> (3S)-3-Hydroxyadipyl-CoA. 5-Carboxy-2-pentenoyl-CoA + H2O <=> (3S)-3-Hydroxyadipyl-CoA (R06942, EC 4.2.1.17). Catalysed by enoyl-CoA hydratase: BN940_17451; 3-hydroxyacyl-CoA dehydrogenase / enoyl-CoA hydratase / 3-hydroxybutyryl-CoA epimerase: BN940_00546, BN940_14026.
(8) (3S)-3-Hydroxyadipyl-CoA <=> 3-Oxoadipyl-CoA. (3S)-3-Hydroxyadipyl-CoA + NAD+ <=> 3-Oxoadipyl-CoA + NADH + H+ (R06941, EC 1.1.1.157, 1.1.1.35). Catalysed by 3-hydroxybutyryl-CoA dehydrogenase: BN940_01451, BN940_02541; 3-hydroxyacyl-CoA dehydrogenase / enoyl-CoA hydratase / 3-hydroxybutyryl-CoA epimerase: BN940_00546, BN940_14026.
(9) 3-Oxoadipyl-CoA <=> Succinyl-CoA. Succinyl-CoA + Acetyl-CoA <=> CoA + 3-Oxoadipyl-CoA (R00829, EC 2.3.1.16). Catalysed by acetyl-CoA acyltransferase: BN940_00191.

[PreQ1 biosynthesis, GTP => 7-Aminomethyl-7-deazaguanine (module M00988, partly present)]
(1) GTP <=> Formamidopyrimidine nucleoside triphosphate. Reaction R00428 (BN940_04241, BN940_07846, BN940_12606), as in step 1 of module M00126.
(2) Formamidopyrimidine nucleoside triphosphate <=> 2,5-Diaminopyrimidine nucleoside triphosphate. Reaction R05046 (BN940_04241, BN940_07846, BN940_12606), as in step 2 of module M00126.
(3) 2,5-Diaminopyrimidine nucleoside triphosphate <=> 2,5-Diamino-6-(5'-triphosphoryl-3',4'-trihydroxy-2'-oxopentyl)-amino-4-oxopyrimidine. Reaction R05048 (BN940_04241, BN940_07846, BN940_12606), as in step 3 of module M00126.
(4) 2,5-Diamino-6-(5'-triphosphoryl-3',4'-trihydroxy-2'-oxopentyl)-amino-4-oxopyrimidine <=> 7,8-Dihydroneopterin 3'-triphosphate. Reaction R04639 (BN940_04241, BN940_07846, BN940_12606), as in step 4 of module M00126.
(5) 7,8-Dihydroneopterin 3'-triphosphate <=> 6-Carboxy-5,6,7,8-tetrahydropterin. Reaction R09959. No gene is listed for this step.
(6) 6-Carboxy-5,6,7,8-tetrahydropterin <=> 7-Carboxy-7-carbaguanine. Reaction R10002. No gene is listed for this step.
(7) 7-Carboxy-7-carbaguanine <=> 7-Cyano-7-carbaguanine. 2 ATP + Ammonia + 7-Carboxy-7-carbaguanine <=> 2 AMP + 2 Diphosphate + 7-Cyano-7-carbaguanine (R09978, EC 6.3.4.20). Catalysed by 7-cyano-7-deazaguanine synthase: BN940_06041.
(8) 7-Cyano-7-carbaguanine <=> 7-Aminomethyl-7-carbaguanine. 7-Aminomethyl-7-carbaguanine + 2 NADP+ <=> 7-Cyano-7-carbaguanine + 2 NADPH + 2 H+ (R07605, EC 1.7.1.13). Catalysed by 7-cyano-7-deazaguanine reductase: BN940_07321.

[Thiamine biosynthesis, prokaryotes, AIR (+ DXP/tyrosine) => TMP/TPP (module M00127, partly present)]
(1) Sulfur-carrier protein <=> Adenylyl-[sulfur-carrier protein]. Reaction R07459. No gene is listed for this step.
(2) Adenylyl-[sulfur-carrier protein] <=> Thiocarboxy-[sulfur-carrier protein]. Reaction R07461. No gene is listed for this step.
(3) New starting compound: L-Tyrosine <=> Iminoglycine. Reaction R10246. No gene is listed for this step.
